Carbon fixation in photosynthetic organisms in Thauera sp. (strain MZ1T)
Subsystem of Path2Models BMID000000140233, a genome-scale metabolic model of Thauera sp. (strain MZ1T). It holds 21 reactions and 35 genes.
The model assigns no subsystems; reactions are grouped by the KEGG pathway of their KEGG reaction, so a group may be only a fragment of its pathway. Arrows are two-way because the pipeline did not curate directions.

1. D-fructose-1,6-bisphosphate D-glyceraldehyde-3-phosphate-lyase (glycerone-phosphate-forming), EC 4.1.2.13
   D-fructofuranose 1,6-bisphosphate(4-) <=> D-glyceraldehyde 3-phosphate + glycerone phosphate  (intracellular)
   Genes: Tmz1t_1489 or MetaCyc_GHEJ_1500_MONOMER
   KEGG R01068, R01070

2. D-glyceraldehyde-3-phosphate:NAD+ oxidoreductase (phosphorylating), EC 1.2.1.12, 1.2.1.13, 1.2.1.59
   H(+) + NADH(2-) + 3-phosphonato-D-glyceroyl phosphate(4-) <=> D-glyceraldehyde 3-phosphate + NAD(+) + phosphate  (intracellular)
   Genes: Tmz1t_1496 or Tmz1t_1850 or MetaCyc_GHEJ_1507_MONOMER or MetaCyc_GHEJ_1873_MONOMER
   KEGG R01061

3. D-glyceraldehyde-3-phosphate aldose-ketose-isomerase, EC 5.3.1.1
   glycerone phosphate <=> D-glyceraldehyde 3-phosphate  (intracellular)
   Genes: Tmz1t_1740 or MetaCyc_GHEJ_1758_MONOMER
   KEGG R01015

4. Sedoheptulose-7-phosphate:D-glyceraldehyde-3-phosphate glycolaldehyde transferase, EC 2.2.1.1
   sedoheptulose 7-phosphate(2-) + D-glyceraldehyde 3-phosphate <=> D-xylulose 5-phosphate(2-) + D-ribose 5-phosphate  (intracellular)
   Genes: Tmz1t_1497 or MetaCyc_GHEJ_1424_MONOMER or MetaCyc_GHEJ_1508_MONOMER or MetaCyc_GHEJ_1992_MONOMER
   KEGG R01641

5. D-ribose-5-phosphate aldose-ketose-isomerase, EC 5.3.1.20, 5.3.1.6
   D-ribulose 5-phosphate(2-) <=> D-ribose 5-phosphate  (intracellular)
   Genes: Tmz1t_1526 or MetaCyc_GHEJ_1537_MONOMER
   KEGG R01056

6. D-Ribulose-5-phosphate 3-epimerase, EC 5.1.3.1
   D-xylulose 5-phosphate(2-) <=> D-ribulose 5-phosphate(2-)  (intracellular)
   Genes: Tmz1t_0924 or MetaCyc_GHEJ_931_MONOMER
   KEGG R01529

7. ATP:D-ribulose-5-phosphate 1-phosphotransferase, EC 2.7.1.19
   H(+) + D-ribulose 1,5-bisphosphate(4-) + ADP <=> D-ribulose 5-phosphate(2-) + ATP  (intracellular)
   Genes: Tmz1t_1498 or MetaCyc_GHEJ_1509_MONOMER
   KEGG R01523

8. D-Fructose 6-phosphate:D-glyceraldehyde-3-phosphate glycolaldehyde transferase, EC 2.2.1.1
   D-xylulose 5-phosphate(2-) + D-erythrose 4-phosphate(2-) <=> D-glyceraldehyde 3-phosphate + beta-D-fructofuranose 6-phosphate(2-)  (intracellular)
   Genes: Tmz1t_1497 or MetaCyc_GHEJ_1424_MONOMER or MetaCyc_GHEJ_1508_MONOMER or MetaCyc_GHEJ_1992_MONOMER
   KEGG R01067, R01830

9. D-glyceraldehyde-3-phosphate:NADP+ oxidoreductase (phosphorylating), EC 1.2.1.13, 1.2.1.59
   H(+) + 3-phosphonato-D-glyceroyl phosphate(4-) + NADPH <=> NADP(+) + D-glyceraldehyde 3-phosphate + phosphate  (intracellular)
   Genes: Tmz1t_1496 or Tmz1t_1850
   KEGG R01063

10. (S)-Malate:NADP+ oxidoreductase(oxaloacetate-decarboxylating), EC 1.1.1.38, 1.1.1.39, 1.1.1.40, 4.1.1.3
   CO(2) + pyruvate + NADPH <=> NADP(+) + (S)-malate  (intracellular)
   Genes: Tmz1t_1093 or Tmz1t_1580 or MetaCyc_GHEJ_1099_MONOMER or MetaCyc_GHEJ_1591_MONOMER
   KEGG R00216

11. (S)-malate:NAD+ oxidoreductase, EC 1.1.1.299, 1.1.1.37, 1.1.1.38
   H(+) + NADH(2-) + oxaloacetate <=> NAD(+) + (S)-malate  (intracellular)
   Genes: Tmz1t_2552 or MetaCyc_GHEJ_2488_MONOMER
   KEGG R00342

12. (S)-malate:NAD+ oxidoreductase (decarboxylating), EC 1.1.1.38, 1.1.1.39, 1.1.1.40, 4.1.1.3
   NAD(+) + (S)-malate <=> NADH(2-) + CO(2) + pyruvate  (intracellular)
   Genes: Tmz1t_1093 or Tmz1t_1580 or MetaCyc_GHEJ_1591_MONOMER
   KEGG R00214

13. phosphate:oxaloacetate carboxy-lyase (adding phosphate;phosphoenolpyruvate-forming), EC 4.1.1.31
   H(+) + oxaloacetate + phosphate <=> CO(2) + H2O + phosphoenolpyruvate  (intracellular)
   Genes: Tmz1t_1436 or Tmz1t_1092
   KEGG R00345

14. ATP:oxaloacetate carboxy-lyase (transphosphorylating;phosphoenolpyruvate-forming), EC 4.1.1.49
   CO(2) + ADP + phosphoenolpyruvate <=> ATP + oxaloacetate  (intracellular)
   Genes: Tmz1t_1092 or Tmz1t_1436
   KEGG R00341

15. (S)-malate:NADP+ oxidoreductase, EC 1.1.1.299, 1.1.1.82
   H(+) + oxaloacetate + NADPH <=> NADP(+) + (S)-malate  (intracellular)
   Genes: Tmz1t_2552
   KEGG R00343

16. L-Aspartate:2-oxoglutarate aminotransferase, EC 2.6.1.1
   oxaloacetate + L-glutamate <=> 2-oxoglutarate + L-aspartate(1-)  (intracellular)
   Genes: Tmz1t_2579 or MetaCyc_GHEJ_2373_MONOMER
   KEGG R00355

17. L-Alanine:2-oxoglutarate aminotransferase, EC 2.6.1.2
   pyruvate + L-glutamate <=> 2-oxoglutarate + L-alanine zwitterion  (intracellular)
   Genes: Tmz1t_2579
   KEGG R00258

18. ATP:pyruvate,phosphate phosphotransferase, EC 2.7.9.1
   pyruvate + ATP + phosphate <=> H(+) + diphosphate(3-) + AMP + phosphoenolpyruvate  (intracellular)
   Genes: Tmz1t_0190 or MetaCyc_GHEJ_189_MONOMER
   KEGG R00206

19. D-Fructose-1,6-bisphosphate 1-phosphohydrolase, EC 3.1.3.11
   H2O + D-fructofuranose 1,6-bisphosphate(4-) <=> beta-D-fructofuranose 6-phosphate(2-) + phosphate  (intracellular)
   Genes: Tmz1t_1409 or Tmz1t_3211 or MetaCyc_GHEJ_1419_MONOMER
   KEGG R00762, R04780

20. Sedoheptulose 1,7-bisphosphate D-glyceraldehyde-3-phosphate-lyase, EC 4.1.2.-, 4.1.2.13
   D-erythrose 4-phosphate(2-) + glycerone phosphate <=> sedoheptulose 1,7-bisphosphate(4-)  (intracellular)
   Genes: Tmz1t_1489
   KEGG R01829

21. ATP:3-phospho-D-glycerate 1-phosphotransferase, EC 2.7.2.3
   3-phosphonato-D-glyceroyl phosphate(4-) + ADP <=> 3-phospho-D-glycerate + ATP  (intracellular)
   Genes: Tmz1t_1495 or MetaCyc_GHEJ_1506_MONOMER
   KEGG R01512

Genes: Tmz1t_1489, MetaCyc_GHEJ_1500_MONOMER, Tmz1t_1496, Tmz1t_1850, MetaCyc_GHEJ_1507_MONOMER, MetaCyc_GHEJ_1873_MONOMER, Tmz1t_1740, MetaCyc_GHEJ_1758_MONOMER, Tmz1t_1409, Tmz1t_3211, MetaCyc_GHEJ_1419_MONOMER, Tmz1t_1495, MetaCyc_GHEJ_1506_MONOMER, Tmz1t_2552, MetaCyc_GHEJ_2488_MONOMER, Tmz1t_1497, MetaCyc_GHEJ_1424_MONOMER, MetaCyc_GHEJ_1508_MONOMER, MetaCyc_GHEJ_1992_MONOMER, Tmz1t_1526, MetaCyc_GHEJ_1537_MONOMER, Tmz1t_0924, MetaCyc_GHEJ_931_MONOMER, Tmz1t_2579, Tmz1t_1436, Tmz1t_1092, Tmz1t_0190, MetaCyc_GHEJ_189_MONOMER, Tmz1t_1093, Tmz1t_1580, MetaCyc_GHEJ_1099_MONOMER, MetaCyc_GHEJ_1591_MONOMER, Tmz1t_1498, MetaCyc_GHEJ_1509_MONOMER, MetaCyc_GHEJ_2373_MONOMER